Selenocompound metabolism in Coprothermobacter proteolyticus (strain ATCC 35245 / DSM 5265 / BT)
Subsystem of Path2Models BMID000000140838, a genome-scale metabolic model of Coprothermobacter proteolyticus (strain ATCC 35245 / DSM 5265 / BT). It holds 8 reactions and 10 genes.
The model assigns no subsystems; reactions are grouped by the KEGG pathway of their KEGG reaction, so a group may be only a fragment of its pathway. Arrows are two-way because the pipeline did not curate directions.

reaction | equation | compartment | EC | gene rule | PMID
MNXR15372_i: Hydrogen selenide:NADP+ oxidoreductase | 2 H(+) + 3 H2O + 3 NADP(+) + hydrogen selenide ⇌ 5 H(+) + selenous acid + 3 NADPH | intracellular | 1.8.1.2, 1.8.1.9 | COPRO5265_0219 or COPRO5265_0868 | -
MNXR4805_i: ATP:selenide, water phosphotransferase | H2O + ATP + hydrogen selenide ⇌ H(+) + selenophosphate + AMP + phosphate | intracellular | 2.7.9.3 | COPRO5265_0229 or MetaCyc_GH7M_226_MONOMER | -
MNXR55909_i: selenophosphate:L-seryl-tRNASec selenium transferase | H(+) + phosphate + L-selenocysteinyl-tRNA(Sec) ⇌ selenophosphate + L-seryl-tRNA(Sec) | intracellular | 2.9.1.1 | COPRO5265_0230 or MetaCyc_GH7M_227_MONOMER | -
MNXR59707_i: Selenomethionine methanethiol-lyase (deaminating) | NH4(+) + 2-oxobutanoate + methylselenol ⇌ L-selenomethionine + H2O | intracellular | 4.4.1.1, 4.4.1.11 | COPRO5265_1318 | -
MNXR59708_i: Selenomethionine:tRNAMet ligase (AMP-forming) | diphosphate(3-) + AMP + Sem-tRNA(Met) ⇌ L-selenomethionine + ATP + tRNA(Met) | intracellular | 6.1.1.10 | COPRO5265_1082 | -
MNXR61122_i: 5-methyltetrahydropteroyltri-L-glutamate:L-selenohomocysteine Se-methyltransferase | 5 H(+) + L-selenomethionine + tetrahydropteroyltri-L-glutamate(4-) ⇌ 5 H(+) + selenohomocysteine + 5-methyltetrahydropteroyltri-L-glutamate(4-) | intracellular | 2.1.1.13, 2.1.1.14 | COPRO5265_0013 | -
MNXR15847_i: Selenocystathionine L-homocysteine-lyase (deaminating) | 2 H(+) + NH4(+) + pyruvate + selenohomocysteine ⇌ 2 H(+) + L-selenocystathionine + H2O | intracellular | 4.4.1.8 | COPRO5265_1490 | -
MNXR61128_i: methaneselenol:NADP+ oxidoreductase | 2 H2O + 2 NADP(+) + methylselenol ⇌ 2 H(+) + Methylselenic acid + 2 NADPH | intracellular | 1.8.1.9 | COPRO5265_0219 or COPRO5265_0868 | -